Path2Models BMID000000141288: Tryptophan metabolism
Organism: Eubacterium eligens (strain ATCC 27750 / VPI C15-48)
7 reactions and 3 genes.
The model assigns no subsystems; reactions are grouped by the KEGG pathway of their KEGG reaction, so a group may be only a fragment of its pathway. Arrows are two-way because the pipeline did not curate directions.

reaction | equation | compartment | EC | gene rule | PMID
MNXR274_i: 5-hydroxyindoleacetaldehyde:oxygen oxidoreductase | H(+) + (5-hydroxyindol-3-yl)acetate + hydrogen peroxide ⇌ (5-hydroxyindol-3-yl)acetaldehyde + H2O + dioxygen | intracellular | 1.2.3.1 | EUBELI_RS02065 | -
MNXR275_i: 5-Hydroxyindoleacetaldehyde:NAD+ oxidoreductase | 2 H(+) + NADH(2-) + (5-hydroxyindol-3-yl)acetate ⇌ (5-hydroxyindol-3-yl)acetaldehyde + H2O + NAD(+) | intracellular | 1.2.1.3 | EUBELI_RS02065 | -
MNXR654_i: Indole-3-acetaldehyde:NAD+ oxidoreductase | H2O + indole-3-acetaldehyde + NAD(+) ⇌ 2 H(+) + NADH(2-) + indole-3-acetate | intracellular | 1.2.1.3 | EUBELI_RS02065 | -
MNXR55042_i: Indole-3-acetamide amidohydrolase | H2O + indole-3-acetamide ⇌ NH4(+) + indole-3-acetate | intracellular | 3.5.1.4 | MetaCyc_GH1N_447_MONOMER | -
MNXR2899_i: (S)-3-Hydroxybutanoyl-CoA:NAD+ oxidoreductase | H(+) + NADH(2-) + acetoacetyl-CoA(4-) ⇌ (S)-3-hydroxybutanoyl-CoA(4-) + NAD(+) | intracellular | 1.1.1.157, 1.1.1.211, 1.1.1.35 | EUBELI_RS07945 | -
MNXR1863_i: (S)-3-Hydroxybutanoyl-CoA hydro-lyase | H2O + crotonoyl-CoA(4-) ⇌ (S)-3-hydroxybutanoyl-CoA(4-) | intracellular | 4.2.1.-, 4.2.1.116, 4.2.1.17, 4.2.1.55 | - | -
MNXR4558_i: R04293 | H2O + quinolinate(2-) ⇌ cis,cis-2-amino-3-(3-oxoprop-1-enyl)but-2-enedioate | intracellular | - | - | -

Genes: EUBELI_RS02065, EUBELI_RS07945, MetaCyc_GH1N_447_MONOMER